Cardiolipin Biosynthesis CL(14:0/i-14:0/a-15:0/a-21:0) (SMP0277498)

Organism: Mus musculus
Category: Metabolite Pathway / Metabolic

Summary:
Cardiolipin (CL) is an important component of the inner mitochondrial membrane where it constitutes about 20% of the total lipid composition. It is essential for the optimal function of numerous enzymes that are involved in mitochondrial energy metabolism (Wikipedia). Cardiolipin biosynthesis occurs mainly in the mitochondria, but there also exists an alternative synthesis route for CDP-diacylglycerol that takes place in the endoplasmic reticulum. This second route may supplement this pathway. All membrane-localized enzymes are coloured dark green in the image. First, dihydroxyacetone phosphate (or glycerone phosphate) from glycolysis is used by the cytosolic enzyme glycerol-3-phosphate dehydrogenase [NAD(+)] to synthesize sn-glycerol 3-phosphate. Second, the mitochondrial outer membrane enzyme glycerol-3-phosphate acyltransferase esterifies an acyl-group to the sn-1 position of sn-glycerol 3-phosphate to form 1-acyl-sn-glycerol 3-phosphate (lysophosphatidic acid or LPA). Third, the enzyme 1-acyl-sn-glycerol-3-phosphate acyltransferase converts LPA into phosphatidic acid (PA or 1,2-diacyl-sn-glycerol 3-phosphate) by esterifying an acyl-group to the sn-2 position of the glycerol backbone. PA is then transferred to the inner mitochondrial membrane to continue cardiolipin synthesis. Fourth, magnesium-dependent phosphatidate cytidylyltransferase catalyzes the conversion of PA into CDP-diacylglycerol. Fifth, CDP-diacylglycerol--glycerol-3-phosphate 3-phosphatidyltransferase synthesizes phosphatidylglycerophosphate (PGP). Sixth, phosphatidylglycerophosphatase and protein-tyrosine phosphatase dephosphorylates PGP to form phosphatidylglycerol (PG). Last, cardiolipin synthase catalyzes the synthesis of cardiolipin by transferring a phosphatidyl group from a second CDP-diacylglycerol to PG. It requires a divalent metal cation cofactor.

References:
PMID 3027100, PMID 3755721, PMID 3015943, PMID 1721057, PMID 16682971, PMID 16141072